One subsystem of SRR22360821_bin.11 (ParkinsonLab/Chicken_microbiome), a genome-scale metabolic model of an organism or community that the file does not name: 5 reactions and 4 genes.

1. Acetyl-CoA:L-glutamate N-acetyltransferase, EC 2.3.1.1
   Acetyl-CoA + L-Glutamate -> H+ + CoA + N-Acetyl-L-glutamate  (cytosol)
   Genes: k141_38833_12_1094
   KEGG R00259; MetaNetX MNXR95259

2. ATP:N-acetyl-L-glutamate 5-phosphotransferase, EC 2.7.2.8
   ATP + N-Acetyl-L-glutamate <-> ADP + n-acetylglutamyl-phosphate  (cytosol)
   Genes: k141_38833_1149_1973
   KEGG R02649; MetaNetX MNXR95256

3. N-acetyl-L-glutamate-5-semialdehyde:NADP+ 5-oxidoreductase (phosphrylating), EC 1.2.1.38
   NADP + Phosphate + 2-Acetamido-5-oxopentanoate <-> H+ + NADPH + n-acetylglutamyl-phosphate  (cytosol)
   Genes: k141_54980_1175_261
   KEGG R03443; MetaNetX MNXR95530

4. L-Citrulline:L-aspartate ligase (AMP-forming), EC 6.3.4.5
   ATP + L-Aspartate + Citrulline -> 2 H+ + PPi + AMP + L-Argininosuccinate  (cytosol)
   Genes: k141_54980_2500_1289
   MetaNetX MNXR95949

5. N2-Acetyl-L-ornithine:L-glutamate N-acetyltransferase, EC 2.3.1.35
   L-Glutamate + N-Acetylornithine -> N-Acetyl-L-glutamate + Ornithine  (cytosol)
   Genes: k141_38833_12_1094
   KEGG R02282; MetaNetX MNXR102221

Genes: k141_38833_12_1094, k141_54980_2500_1289, k141_38833_1149_1973, k141_54980_1175_261

Subsystem: L-arginine biosynthesis II (acetyl cycle)